295405.11 (emmamglass/PATHGENN): Glucosinolate biosynthesis
Organism: Bacteroides fragilis YCH46
6 reactions and 1 gene.
The model file names no subsystems; reactions are grouped by the subsystem or pathway that their identifiers have in BiGG, VMH, KEGG or MetaCyc, so a group may be only a fragment of its pathway.
Gene identifiers with a prefix, such as bfr:BF3447, appear to be sequence matches in KEGG and can belong to other species.

1. 2-(2'-methylthio)ethylmalate hydroxymutase, EC 5.4.4.-
   2-(2'-Methylthio)ethylmalate ⇌ 3-(2'-Methylthio)ethylmalate  (cytosol)
   Genes: bfr:BF3447

2. 2-(3'-methylthio)heptylmalate hydroxymutase, EC 5.4.4.-
   2-(7'-Methylthio)heptylmalate ⇌ 3-(7'-Methylthio)heptylmalate  (cytosol)
   Genes: bfr:BF3447

3. 2-(3'-methylthio)butylmalate hydroxymutase, EC 5.4.4.-
   2-(4'-Methylthio)butylmalate ⇌ 3-(4'-Methylthio)butylmalate  (cytosol)
   Genes: bfr:BF3447

4. 2-(3'-methylthio)pentylmalate hydroxymutase, EC 5.4.4.-
   2-(5'-Methylthio)pentylmalate ⇌ 3-(5'-Methylthio)pentylmalate  (cytosol)
   Genes: bfr:BF3447

5. 2-(3'-methylthio)hexylmalate hydroxymutase, EC 5.4.4.-
   2-(6'-Methylthio)hexylmalate ⇌ 3-(6'-Methylthio)hexylmalate  (cytosol)
   Genes: bfr:BF3447

6. 2-(3'-methylthio)propylmalate hydroxymutase, EC 5.4.4.-
   2-(3'-Methylthio)propylmalate ⇌ 3-(3'-Methylthio)propylmalate  (cytosol)
   Genes: bfr:BF3447